sucrose degradation V (sucrose alpha-glucosidase) in an organism or community that the file does not name
Subsystem of filtered-Reactions.tbl (DriesClose/Validation-PaRMMoSaHN), a genome-scale metabolic model of an organism or community that the file does not name. It holds 7 reactions and 8 genes.

1. sucrose glucohydrolase (rxn00575_c0), EC 3.2.1.26, 3.2.1.48
   H2O + Sucrose -> D-Glucose + D-Fructose  (cytosol)
   Genes: BPNJPA_01005 or BPNJPA_02925 or BPNJPA_03020 or BPNJPA_04105 or BPNJPA_11540 or BPNJPA_13030
   KEGG R00801, R06087; MetaNetX MNXR104638

2. D-fructose-1,6-bisphosphate D-glyceraldehyde-3-phosphate-lyase (glycerone-phosphate-forming) (rxn00786_c0), EC 4.1.2.13, 4.1.2.7
   D-fructose-1,6-bisphosphate <-> Glycerone-phosphate + Glyceraldehyde3-phosphate  (cytosol)
   Genes: BPNJPA_01230
   KEGG R01068; MetaNetX MNXR99459

3. D-glyceraldehyde-3-phosphate aldose-ketose-isomerase (rxn00747_c0), EC 5.3.1.1
   Glyceraldehyde3-phosphate <-> Glycerone-phosphate  (cytosol)
   Genes: BPNJPA_06125
   KEGG R01015; MetaNetX MNXR104918

4. Sedoheptulose 1,7-bisphosphate D-glyceraldehyde-3-phosphate-lyase (rxn01334_c0), EC 4.1.2.13, 4.1.2.7
   Sedoheptulose 1,7-bisphosphate <-> Glycerone-phosphate + D-Erythrose4-phosphate  (cytosol)
   Genes: BPNJPA_01230
   KEGG R01829; MetaNetX MNXR99461

5. D-Fructose 1-phosphate D-glyceraldehyde-3-phosphate-lyase (rxn01870_c0), EC 4.1.2.13, 4.1.2.7
   D-fructose-1-phosphate <-> Glycerone-phosphate + D-Glyceraldehyde  (cytosol)
   Genes: BPNJPA_01230
   KEGG R02568; MetaNetX MNXR99460

6. beta-D-fructose-1,6-bisphosphate D-glyceraldehyde-3-phosphate-lyase (glycerone-phosphate-forming) (rxn15116_c0), EC 4.1.2.13, 4.1.2.7
   1,6-di-O-phosphonato-beta-D-fructofuranose <-> Glycerone-phosphate + Glyceraldehyde3-phosphate  (cytosol)
   Genes: BPNJPA_01230

7. sucrose alpha-glucohydrolase (rxn15069_c0), EC 3.2.1.26, 3.2.1.48
   H2O + Sucrose -> ALPHA-D-GLUCOSE + FRUCTOSE  (cytosol)
   Genes: BPNJPA_03020 or BPNJPA_04105 or BPNJPA_11540 or BPNJPA_13030

Genes: BPNJPA_01005, BPNJPA_02925, BPNJPA_03020, BPNJPA_04105, BPNJPA_11540, BPNJPA_13030, BPNJPA_06125, BPNJPA_01230